Fatty acid ester pathway in Saccharomyces cerevisiae S288C
Subsystem of The Consensus Genome-Scale Metabolic Model of Yeast (hongzhonglu/digital_cell_course), a genome-scale metabolic model of Saccharomyces cerevisiae S288C. It holds 20 reactions and 22 genes.

1. alcohol acetyltransferase (hexanol) (r_4632), EC 2.3.1.84
   acetyl-CoA + hexanol <=> CoA + hexyl acetate  (mitochondrion)
   Genes: ATF2 or ATF1 or EAT1
   Note: added for FA ester pathways (PR #190)

2. mitochondrial ethanol O-acetyltransferase (r_4649), EC 2.3.1.268
   acetyl-CoA + ethanol => CoA + ethyl acetate  (mitochondrion)
   Genes: EAT1
   Note: added for FA ester pathways (PR #190)

3. pyruvate decarboxylase (aldedyde-forming) (r_4651), EC 4.1.1.1
   2-oxobutanoate + H+ => CO2 + propanal  (cytoplasm)
   Genes: PDC6 or PDC1 or PDC5
   Note: added for FA ester pathways (PR #190)

4. aldehyde dehydrogenase (1-propanol, NAD) (r_4652), EC 1.1.1.-, 1.1.1.1, 1.1.1.284
   H+ + NADH + propanal => NAD + propanol  (cytoplasm)
   Genes: ADH5 or SFA1 or ADH1
   Note: added for FA ester pathways (PR #190)

5. alcohol acetyltransferase (propanol) (r_4693), EC 2.3.1.84
   acetyl-CoA + propanol => CoA + propyl acetate  (cytoplasm)
   Genes: ATF2 or ATF1 or EAT1
   Note: added for FA ester pathways (PR #190)

6. aldehyde dehydrogenase (1-propanol, NADP) (r_4654), EC 1.1.1.-, 1.1.1.2
   H+ + NADPH + propanal => NADP(+) + propanol  (cytoplasm)
   Genes: ADH7 or YPR1 or ADH6
   Note: added for FA ester pathways (PR #190)

7. aldehyde dehydrogenase (r_4678), EC 1.2.1.5
   H2O + NAD + propanal <=> H+ + NADH + propionate  (cytoplasm)
   Genes: ALD2 or ALD3 or ALD4
   Note: added for FA ester pathways (PR #190)

8. aldehyde dehydrogenase (1-propanol, NAD) (r_4653), EC 1.1.1.1
   H+ + NADH + propanal => NAD + propanol  (mitochondrion)
   Genes: ADH4 or ADH3
   Note: added for FA ester pathways (PR #190)

9. aldehyde dehydrogenase (methionol, NAD) (r_4661), EC 1.1.1.-, 1.1.1.1, 1.1.1.284
   H+ + NADH + methional => NAD + methionol  (cytoplasm)
   Genes: ADH5 or SFA1 or ADH1
   Note: added for FA ester pathways (PR #190)

10. alcohol acetyltransferase (methionol) (r_4690), EC 2.3.1.84
   acetyl-CoA + methionol => CoA + methionyl acetate  (cytoplasm)
   Genes: ATF2 or ATF1 or EAT1
   Note: added for FA ester pathways (PR #190)

11. aldehyde dehydrogenase (methionol, NAD) (r_4662), EC 1.1.1.1
   H+ + NADH + methional => NAD + methionol  (mitochondrion)
   Genes: ADH4 or ADH3
   Note: added for FA ester pathways (PR #190)

12. aldehyde dehydrogenase (methionol, NADP) (r_4663), EC 1.1.1.-, 1.1.1.2
   H+ + NADPH + methional => NADP(+) + methionol  (cytoplasm)
   Genes: ADH7 or YPR1 or ADH6
   Note: added for FA ester pathways (PR #190)

13. pyruvate decarboxylase (hydroxy-phenyl) (r_4669), EC 4.1.1.1
   3-(4-hydroxyphenyl)pyruvate + H+ => CO2 + (4-hydroxyphenyl)acetaldehyde  (cytoplasm)
   Genes: PDC6 or PDC1 or PDC5
   Note: added for FA ester pathways (PR #190)

14. aldehyde dehydrogenase (tyrosol, NAD) (r_4670), EC 1.1.1.-, 1.1.1.1, 1.1.1.284
   H+ + NADH + (4-hydroxyphenyl)acetaldehyde => NAD + tyrosol  (cytoplasm)
   Genes: ADH5 or SFA1 or ADH1
   Note: added for FA ester pathways (PR #190)

15. alcohol acetyltransferase (tyrosol) (r_4687), EC 2.3.1.84
   acetyl-CoA + tyrosol => CoA + tyrosyl acetate  (cytoplasm)
   Genes: ATF2 or ATF1 or EAT1
   Note: added for FA ester pathways (PR #190)

16. aldehyde dehydrogenase (tyrosol, NADP) (r_4672), EC 1.1.1.-, 1.1.1.2
   H+ + NADPH + (4-hydroxyphenyl)acetaldehyde => NADP(+) + tyrosol  (cytoplasm)
   Genes: ADH7 or YPR1 or ADH6
   Note: added for FA ester pathways (PR #190)

17. aldehyde dehydrogenase (tyrosol, NAD) (r_4671), EC 1.1.1.1
   H+ + NADH + (4-hydroxyphenyl)acetaldehyde => NAD + tyrosol  (mitochondrion)
   Genes: ADH4 or ADH3
   Note: added for FA ester pathways (PR #190)

18. short-chain-fatty-acid-CoA ligase (propionate) (r_4679), EC 6.2.1.3
   ATP + CoA + propionate <=> AMP + diphosphate + propionyl-CoA  (peroxisome)
   Genes: FAA1 or FAA2 or FAA3 or FAA4
   Note: added for FA ester pathways (PR #190)

19. isobutyraldehyde dehydrogenase, c (r_4718), EC 1.2.1.3
   H2O + isobutyraldehyde + NAD <=> 2 H+ + NADH + isobutyrate  (cytoplasm)
   Genes: ALD4 or ALD6
   Note: Volatile esters and polyphosphate curation (PR #337)

20. 2-methylbutanal dehydrogenase, c (r_4719), EC 1.2.1.3
   2-methylbutanal + H2O + NAD <=> 2 H+ + NADH + 2-methylbutyrate  (cytoplasm)
   Genes: ALD4 or ALD6
   Note: Volatile esters and polyphosphate curation (PR #337)